A KEGG organism pathway
Organism: Actinoplanes sp. SE50/110 (Prokaryotes > Bacteria > Actinomycetota > Actinoplanes)
Derived from the reference map by orthology, which does not show that the pathway is active here.

[Reaction sequence 1]
Step 1: Propanoyl-CoA => (S)-Methylmalonyl-CoA. ATP + Propanoyl-CoA + HCO3- <=> ADP + Orthophosphate + (S)-Methylmalonyl-CoA (R01859, EC 6.4.1.3). Catalysed by acetyl-CoA/propionyl-CoA/long-chain acyl-CoA carboxylase, biotin carboxylase, biotin carboxyl carrier protein: accA (ACPL_7727); acetyl-CoA/propionyl-CoA carboxylase carboxyl transferase subunit: ACPL_1521; propionyl-CoA/long-chain acyl-CoA carboxylase carboxyl transferase subunit: dts2 (ACPL_7718).
Step 2: (S)-Methylmalonyl-CoA <=> (R)-Methylmalonyl-CoA. (R)-Methylmalonyl-CoA <=> (S)-Methylmalonyl-CoA (R02765, EC 5.1.99.1). Catalysed by methylmalonyl-CoA/ethylmalonyl-CoA epimerase: mceE (ACPL_7419).
Step 3: (R)-Methylmalonyl-CoA <=> Succinyl-CoA (R00833, EC 5.4.99.2). Catalysed by methylmalonyl-CoA mutase, N-terminal domain: sbm5 (ACPL_7738).

[Further reactions]
* Propanoyl-CoA <=> Propenoyl-CoA. Propanoyl-CoA + Oxygen <=> Propenoyl-CoA + Hydrogen peroxide (R12356, EC 1.3.3.6). Catalysed by acyl-CoA oxidase: ACPL_5569.
* Propenoyl-CoA <=> 3-Hydroxypropionyl-CoA. 3-Hydroxypropionyl-CoA <=> Propenoyl-CoA + H2O (R03045, EC 4.2.1.17). Catalysed by enoyl-CoA hydratase: ACPL_7403; 3-hydroxyacyl-CoA dehydrogenase / enoyl-CoA hydratase / 3-hydroxybutyryl-CoA epimerase: fadB (ACPL_2500).
* 3-Oxopropanoate => Acetyl-CoA. 3-Oxopropanoate + CoA + NAD+ <=> Acetyl-CoA + CO2 + NADH + H+ (R00705, EC 1.2.1.18, 1.2.1.27). Catalysed by malonate-semialdehyde dehydrogenase (acetylating) / methylmalonate-semialdehyde dehydrogenase: msmA (ACPL_2462).
* 3-Oxopropanoate => Acetyl-CoA. 3-Oxopropanoate + CoA + NADP+ <=> Acetyl-CoA + CO2 + NADPH + H+ (R00706, EC 1.2.1.18). Catalysed by malonate-semialdehyde dehydrogenase (acetylating) / methylmalonate-semialdehyde dehydrogenase: msmA.
* (Z)-But-2-ene-1,2,3-tricarboxylate <=> (2S,3R)-3-Hydroxybutane-1,2,3-tricarboxylate. (2S,3R)-3-Hydroxybutane-1,2,3-tricarboxylate <=> (Z)-But-2-ene-1,2,3-tricarboxylate + H2O (R04425, EC 4.2.1.99). Catalysed by aconitate hydratase A / 2-methylisocitrate dehydratase: acnA (ACPL_1902).
* (2S,3R)-3-Hydroxybutane-1,2,3-tricarboxylate <=> Succinate. (2S,3R)-3-Hydroxybutane-1,2,3-tricarboxylate <=> Pyruvate + Succinate (R00409, EC 4.1.3.30). Catalysed by isocitrate/methylisocitrate lyase: aceA (ACPL_5157); methylisocitrate lyase: prpB (ACPL_5565).
* Propanoyl-CoA <=> Propionyladenylate. Propionyladenylate + CoA <=> AMP + Propanoyl-CoA (R00926, EC 6.2.1.1, 6.2.1.17). Catalysed by acetyl-CoA synthetase: acs (ACPL_473), ACPL_7032; propionyl-CoA synthetase: prpE (ACPL_2516).
* Propionyladenylate <=> Propanoate. ATP + Propanoate <=> Diphosphate + Propionyladenylate (R01354, EC 6.2.1.1, 6.2.1.17). Catalysed by acetyl-CoA synthetase: acs, ACPL_7032; propionyl-CoA synthetase: prpE.
* Propanoyl phosphate <=> Propanoyl-CoA. Propanoyl-CoA + Orthophosphate <=> Propanoyl phosphate + CoA (R00921, EC 2.3.1.8). Catalysed by phosphate acetyltransferase: pta (ACPL_7547).
* Thiamin diphosphate + 2-Oxobutanoate => 2-(alpha-Hydroxypropyl)thiamine diphosphate. 2-Oxobutanoate + Thiamin diphosphate <=> 2-(alpha-Hydroxypropyl)thiamine diphosphate + CO2 (R10996, EC 1.2.4.4). Catalysed by 2-oxoisovalerate dehydrogenase E1 component subunit alpha: ACPL_195, bkdA (ACPL_4867); 2-oxoisovalerate dehydrogenase E1 component subunit beta: ACPL_194, bkdB (ACPL_4866); 2-oxoisovalerate dehydrogenase E1 component: ACPL_1533.
* 2-(alpha-Hydroxypropyl)thiamine diphosphate + Enzyme N6-(lipoyl)lysine <=> Enzyme N6-(S-propyldihydrolipoyl)lysine + Thiamin diphosphate (R10997, EC 1.2.4.4). Catalysed by 2-oxoisovalerate dehydrogenase E1 component subunit alpha: ACPL_195, bkdA; 2-oxoisovalerate dehydrogenase E1 component subunit beta: ACPL_194, bkdB; 2-oxoisovalerate dehydrogenase E1 component: ACPL_1533.
* Enzyme N6-(S-propyldihydrolipoyl)lysine => Enzyme N6-(dihydrolipoyl)lysine + Propanoyl-CoA. Propanoyl-CoA + Enzyme N6-(dihydrolipoyl)lysine <=> CoA + Enzyme N6-(S-propyldihydrolipoyl)lysine (R10998, EC 2.3.1.168). Catalysed by 2-oxoisovalerate dehydrogenase E2 component (dihydrolipoyl transacylase): bkdH (ACPL_193), pdhC (ACPL_4865).
* Enzyme N6-(dihydrolipoyl)lysine => Enzyme N6-(lipoyl)lysine. Enzyme N6-(dihydrolipoyl)lysine + NAD+ <=> Enzyme N6-(lipoyl)lysine + NADH + H+ (R07618, EC 1.8.1.4). Catalysed by dihydrolipoyl dehydrogenase: lpdA (ACPL_1618), lpd (ACPL_2053).
* Propanoate <=> Propanoyl phosphate. ATP + Propanoate <=> ADP + Propanoyl phosphate (R01353, EC 2.7.2.1). Catalysed by acetate kinase: ackA (ACPL_7548).
* beta-Alanine <=> 3-Oxopropanoate. beta-Alanine + 2-Oxoglutarate <=> 3-Oxopropanoate + L-Glutamate (R00908, EC 2.6.1.19). Catalysed by 4-aminobutyrate aminotransferase / (S)-3-amino-2-methylpropionate transaminase / 5-aminovalerate transaminase: gabT (ACPL_2477), gabT (ACPL_4080).
* Acetyl-CoA => Malonyl-CoA. ATP + Acetyl-CoA + HCO3- <=> ADP + Orthophosphate + Malonyl-CoA (R00742, EC 6.4.1.2). Catalysed by acetyl-CoA carboxylase, biotin carboxylase subunit: yngH (ACPL_144); acetyl-CoA carboxylase biotin carboxyl carrier protein: ACPL_7566; acetyl-CoA/propionyl-CoA/long-chain acyl-CoA carboxylase, biotin carboxylase, biotin carboxyl carrier protein: accA; acetyl-CoA/propionyl-CoA carboxylase carboxyl transferase subunit: ACPL_1521.
* (S)-Methylmalonate semialdehyde => Propanoyl-CoA. (S)-Methylmalonate semialdehyde + CoA + NAD+ <=> Propanoyl-CoA + CO2 + NADH + H+ (R00935, EC 1.2.1.27). Catalysed by malonate-semialdehyde dehydrogenase (acetylating) / methylmalonate-semialdehyde dehydrogenase: msmA.
* Succinate <=> Succinyl-CoA. ATP + Succinate + CoA <=> ADP + Orthophosphate + Succinyl-CoA (R00405, EC 6.2.1.5). Catalysed by succinyl-CoA synthetase alpha subunit: ACPL_894; succinyl-CoA synthetase beta subunit: sucC (ACPL_893).

[Compounds on the reference map, across all species]
Acetyl-CoA; Oxaloacetate; Succinate; Thiamin diphosphate; Malonyl-CoA; Succinyl-CoA; beta-Alanine; Propanoyl-CoA; 2-Oxobutanoate; Glycerone phosphate; Propanoate; (S)-Lactate; 3-Oxopropanoate; (S)-Lactaldehyde; Propanal; Acrylic acid; Methylglyoxal; Propane-1,2-diol; (S)-Methylmalonyl-CoA; Propynoate; Lactoyl-CoA; Propenoyl-CoA; 3-Hydroxypropanoate; (R)-Methylmalonyl-CoA; Methylmalonate; 2-Methylcitrate; beta-Alanyl-CoA; Propanoyl phosphate; (Z)-But-2-ene-1,2,3-tricarboxylate; (2S,3R)-3-Hydroxybutane-1,2,3-tricarboxylate; Hydroxyacetone; 3-Hydroxypropionyl-CoA; Propane-1-ol; Propionyladenylate; 2-Hydroxybutanoic acid; 3-Oxopropionyl-CoA; (S)-Methylmalonate semialdehyde; Enzyme N6-(lipoyl)lysine; Enzyme N6-(dihydrolipoyl)lysine; 2-(alpha-Hydroxypropyl)thiamine diphosphate; Enzyme N6-(S-propyldihydrolipoyl)lysine; 2-Methyl-trans-aconitate

Name of this pathway: Propanoate metabolism - Actinoplanes sp. SE50/110
KEGG pathway ase00640
Class: Metabolism > Carbohydrate metabolism

[Related pathways]
* Glycolysis / Gluconeogenesis; Citrate cycle (TCA cycle); Glycine, serine and threonine metabolism; Cysteine and methionine metabolism; Valine, leucine and isoleucine degradation; beta-Alanine metabolism; Pyruvate metabolism; C5-Branched dibasic acid metabolism; Pantothenate and CoA biosynthesis
